Thiamine metabolism - Variovorax paradoxus S110
KEGG pathway vap00730
Organism: Variovorax paradoxus S110 (Prokaryotes > Bacteria > Betaproteobacteria > Variovorax)
The steps and any description are KEGG's general ones. This genome's genes are matched to them by orthology.
Class: Metabolism > Metabolism of cofactors and vitamins

[Thiamine biosynthesis, prokaryotes, AIR (+ DXP/glycine) => TMP/TPP (module M00895, partly present)]
(1) Sulfur-carrier protein => Adenylyl-[sulfur-carrier protein]. Reaction R07459. No gene is listed for this step.
(2) Adenylyl-[sulfur-carrier protein] => Thiocarboxy-[sulfur-carrier protein]. Reaction R07461. No gene is listed for this step.
(3) New starting compound: Glycine => Iminoglycine. Glycine + Oxygen <=> Iminoglycine + Hydrogen peroxide (R07463, EC 1.4.3.19). Catalysed by glycine oxidase: Vapar_2398.
(4) 1-Deoxy-D-xylulose 5-phosphate + Iminoglycine + Thiocarboxy-[sulfur-carrier protein] => 2-[(2R,5Z)-2-Carboxy-4-methylthiazol-5(2H)-ylidene]ethyl phosphate. 1-Deoxy-D-xylulose 5-phosphate + Iminoglycine + Thiocarboxy-[sulfur-carrier protein] <=> 2-[(2R,5Z)-2-Carboxy-4-methylthiazol-5(2H)-ylidene]ethyl phosphate + Sulfur-carrier protein + 2 H2O (R10247, EC 2.8.1.10). Catalysed by thiazole synthase: Vapar_2396.
(5) 2-[(2R,5Z)-2-Carboxy-4-methylthiazol-5(2H)-ylidene]ethyl phosphate => 2-(2-Carboxy-4-methylthiazol-5-yl)ethyl phosphate. Reaction R09977. No gene is listed for this step.
(6) New starting compound: Aminoimidazole ribotide => 4-Amino-2-methyl-5-(phosphooxymethyl)pyrimidine. Aminoimidazole ribotide + S-Adenosyl-L-methionine <=> 4-Amino-2-methyl-5-(phosphooxymethyl)pyrimidine + 5'-Deoxyadenosine + L-Methionine + Formate + CO (R03472, EC 4.1.99.17). Catalysed by phosphomethylpyrimidine synthase: Vapar_4728.
(7) 4-Amino-2-methyl-5-(phosphooxymethyl)pyrimidine => 4-Amino-5-hydroxymethyl-2-methylpyrimidine diphosphate. ATP + 4-Amino-2-methyl-5-(phosphooxymethyl)pyrimidine <=> ADP + 4-Amino-5-hydroxymethyl-2-methylpyrimidine diphosphate (R04509, EC 2.7.4.7). Catalysed by hydroxymethylpyrimidine/phosphomethylpyrimidine kinase: Vapar_4628, Vapar_2399.
(8) 4-Amino-5-hydroxymethyl-2-methylpyrimidine diphosphate + 2-(2-Carboxy-4-methylthiazol-5-yl)ethyl phosphate => Thiamin monophosphate. 4-Amino-5-hydroxymethyl-2-methylpyrimidine diphosphate + 2-(2-Carboxy-4-methylthiazol-5-yl)ethyl phosphate <=> Thiamin monophosphate + Diphosphate + CO2 (R10712, EC 2.5.1.3). Catalysed by thiamine-phosphate pyrophosphorylase: Vapar_2395.
(9) Thiamin monophosphate => Thiamin diphosphate. ATP + Thiamin monophosphate <=> ADP + Thiamin diphosphate (R00617, EC 2.7.4.16). Catalysed by thiamine-monophosphate kinase: Vapar_0487.

[Thiamine salvage pathway, HMP/HET => TMP (module M00899, partly present)]
(1) 5-(2-Hydroxyethyl)-4-methylthiazole => 4-Methyl-5-(2-phosphooxyethyl)thiazole. Reaction R04448. No gene is listed for this step.
(2) New starting compound: 4-Amino-5-hydroxymethyl-2-methylpyrimidine => 4-Amino-2-methyl-5-(phosphooxymethyl)pyrimidine. ATP + 4-Amino-5-hydroxymethyl-2-methylpyrimidine <=> ADP + 4-Amino-2-methyl-5-(phosphooxymethyl)pyrimidine (R03471, EC 2.7.1.49). Catalysed by hydroxymethylpyrimidine/phosphomethylpyrimidine kinase: Vapar_4628, Vapar_2399.
(3) 4-Amino-2-methyl-5-(phosphooxymethyl)pyrimidine => 4-Amino-5-hydroxymethyl-2-methylpyrimidine diphosphate. Reaction R04509 (Vapar_4628, Vapar_2399), as in step 7 of module M00895.
(4) 4-Amino-5-hydroxymethyl-2-methylpyrimidine diphosphate + 4-Methyl-5-(2-phosphooxyethyl)thiazole => Thiamin monophosphate. 4-Amino-5-hydroxymethyl-2-methylpyrimidine diphosphate + 4-Methyl-5-(2-phosphooxyethyl)thiazole <=> Diphosphate + Thiamin monophosphate (R03223, EC 2.5.1.3). Catalysed by thiamine-phosphate pyrophosphorylase: Vapar_2395.

[Further reactions]
- Thiamin monophosphate => Thiamine. Thiamin monophosphate + H2O <=> Thiamine + Orthophosphate (R02135, EC 3.1.3.100). Catalysed by ribosome biogenesis GTPase / thiamine phosphate phosphatase: Vapar_1480.
- Thiamin diphosphate => Thiamin monophosphate. Thiamin diphosphate + H2O <=> Thiamin monophosphate + Orthophosphate (R00615, EC 3.6.1.-). Catalysed by ribosome biogenesis GTPase / thiamine phosphate phosphatase: Vapar_1480.
- Thiamin diphosphate => Thiamin triphosphate. Thiamin diphosphate + ADP <=> Thiamin triphosphate + AMP (R11319, EC 2.7.4.3). Catalysed by adenylate kinase: Vapar_2638.
- D-Glyceraldehyde 3-phosphate + Pyruvate => 1-Deoxy-D-xylulose 5-phosphate. Pyruvate + D-Glyceraldehyde 3-phosphate <=> 1-Deoxy-D-xylulose 5-phosphate + CO2 (R05636, EC 2.2.1.7). Catalysed by 1-deoxy-D-xylulose-5-phosphate synthase: Vapar_1571.
- [Enzyme]-cysteine + L-Cysteine => [Enzyme]-S-sulfanylcysteine. [Enzyme]-cysteine + L-Cysteine <=> [Enzyme]-S-sulfanylcysteine + L-Alanine (R07460, EC 2.8.1.7). Catalysed by cysteine desulfurase: Vapar_2142.
